Glycolysis / Gluconeogenesis - Dietzia sp. oral taxon 368
KEGG pathway dit00010
Organism: Dietzia sp. oral taxon 368 (Prokaryotes > Bacteria > Actinomycetota > Dietzia)
The steps and any description are KEGG's general ones. This genome's genes are matched to them by orthology.
Class: Metabolism > Carbohydrate metabolism

Glycolysis is the process of converting glucose into pyruvate and generating small amounts of ATP (energy) and NADH (reducing power). It is a central pathway that produces important precursor metabolites: six-carbon compounds of glucose-6P and fructose-6P and three-carbon compounds of glycerone-P, glyceraldehyde-3P, glycerate-3P, phosphoenolpyruvate, and pyruvate. Acetyl-CoA, another important precursor metabolite, is produced by oxidative decarboxylation of pyruvate. When the enzyme genes of this pathway are examined in completely sequenced genomes, the reaction steps of three-carbon compounds from glycerone-P to pyruvate form a conserved core module, which is found in almost all organisms and which sometimes contains operon structures in bacterial genomes. Gluconeogenesis is a synthesis pathway of glucose from noncarbohydrate precursors. It is essentially a reversal of glycolysis with minor variations of alternative paths.

Glycolysis (Embden-Meyerhof pathway), glucose => pyruvate (module M00001, complete in this genome)
1. alpha-D-Glucose => alpha-D-Glucose 6-phosphate. Polyphosphate + alpha-D-Glucose <=> Polyphosphate + alpha-D-Glucose 6-phosphate (R02189, EC 2.7.1.63). Catalysed by polyphosphate glucokinase: C3V38_13260.
2. alpha-D-Glucose 6-phosphate <=> D-Fructose 6-phosphate (R13199, EC 5.3.1.9). Catalysed by glucose-6-phosphate isomerase: C3V38_01290.
3. D-Fructose 6-phosphate => D-Fructose 1,6-bisphosphate. ATP + D-Fructose 6-phosphate <=> ADP + D-Fructose 1,6-bisphosphate (R00756, EC 2.7.1.11). Catalysed by ATP-dependent phosphofructokinase / diphosphate-dependent phosphofructokinase: C3V38_15360.
4. D-Fructose 1,6-bisphosphate <=> Glycerone phosphate + D-Glyceraldehyde 3-phosphate (R01068, EC 4.1.2.13). Catalysed by fructose-bisphosphate aldolase, class II: C3V38_03695.
5. Glycerone phosphate <=> D-Glyceraldehyde 3-phosphate. D-Glyceraldehyde 3-phosphate <=> Glycerone phosphate (R01015, EC 5.3.1.1). Catalysed by triosephosphate isomerase (TIM): C3V38_14095.
6. D-Glyceraldehyde 3-phosphate <=> 3-Phospho-D-glyceroyl phosphate. D-Glyceraldehyde 3-phosphate + Orthophosphate + NAD+ <=> 3-Phospho-D-glyceroyl phosphate + NADH + H+ (R01061, EC 1.2.1.12). Catalysed by glyceraldehyde 3-phosphate dehydrogenase (phosphorylating): gap (C3V38_14105).
7. 3-Phospho-D-glyceroyl phosphate <=> 3-Phospho-D-glycerate. ATP + 3-Phospho-D-glycerate <=> ADP + 3-Phospho-D-glyceroyl phosphate (R01512, EC 2.7.2.3). Catalysed by phosphoglycerate kinase: pgk (C3V38_14100).
8. 3-Phospho-D-glycerate <=> 2-Phospho-D-glycerate. 2-Phospho-D-glycerate <=> 3-Phospho-D-glycerate (R01518, EC 5.4.2.11). Catalysed by 2,3-bisphosphoglycerate-dependent phosphoglycerate mutase: gpmA (C3V38_03170).
9. 2-Phospho-D-glycerate <=> Phosphoenolpyruvate. 2-Phospho-D-glycerate <=> Phosphoenolpyruvate + H2O (R00658, EC 4.2.1.11). Catalysed by enolase 1/2/3: C3V38_00700.
10. Phosphoenolpyruvate => Pyruvate. ATP + Pyruvate <=> ADP + Phosphoenolpyruvate (R00200, EC 2.7.1.40). Catalysed by pyruvate kinase: pyk (C3V38_12640).

Gluconeogenesis, oxaloacetate => fructose-6P (module M00003, complete in this genome)
1. Oxaloacetate => Phosphoenolpyruvate. GTP + Oxaloacetate <=> GDP + Phosphoenolpyruvate + CO2 (R00431, EC 4.1.1.32). Catalysed by phosphoenolpyruvate carboxykinase (GTP): C3V38_04220. Alternatively: ITP + Oxaloacetate <=> IDP + Phosphoenolpyruvate + CO2 (R00726, EC 4.1.1.32). Catalysed by phosphoenolpyruvate carboxykinase (GTP): C3V38_04220.
2. Phosphoenolpyruvate <=> 2-Phospho-D-glycerate. Reaction R00658 (C3V38_00700), as in step 9 of module M00001.
3. 2-Phospho-D-glycerate <=> 3-Phospho-D-glycerate. Reaction R01518 (gpmA), as in step 8 of module M00001.
4. 3-Phospho-D-glycerate <=> 3-Phospho-D-glyceroyl phosphate. Reaction R01512 (pgk), as in step 7 of module M00001.
5. 3-Phospho-D-glyceroyl phosphate <=> D-Glyceraldehyde 3-phosphate. Reaction R01061 (gap), as in step 6 of module M00001.
6. D-Glyceraldehyde 3-phosphate <=> Glycerone phosphate. Reaction R01015 (C3V38_14095), as in step 5 of module M00001.
7. Glycerone phosphate + D-Glyceraldehyde 3-phosphate <=> D-Fructose 1,6-bisphosphate. Reaction R01068 (C3V38_03695), as in step 4 of module M00001.
8. D-Fructose 1,6-bisphosphate => D-Fructose 6-phosphate. D-Fructose 1,6-bisphosphate + H2O <=> D-Fructose 6-phosphate + Orthophosphate (R00762, EC 3.1.3.11). Catalysed by fructose-1,6-bisphosphatase II: glpX (C3V38_00305).

Pyruvate oxidation, pyruvate => acetyl-CoA (module M00307, complete in this genome)
1. Pyruvate + Thiamin diphosphate => 2-(alpha-Hydroxyethyl)thiamine diphosphate. Pyruvate + Thiamin diphosphate <=> 2-(alpha-Hydroxyethyl)thiamine diphosphate + CO2 (R00014, EC 1.2.4.1). Catalysed by pyruvate dehydrogenase E1 component: aceE (C3V38_11765).
2. 2-(alpha-Hydroxyethyl)thiamine diphosphate + Enzyme N6-(lipoyl)lysine <=> [Dihydrolipoyllysine-residue acetyltransferase] S-acetyldihydrolipoyllysine + Thiamin diphosphate (R03270, EC 1.2.4.1). Catalysed by pyruvate dehydrogenase E1 component: aceE.
3. [Dihydrolipoyllysine-residue acetyltransferase] S-acetyldihydrolipoyllysine <=> Acetyl-CoA + Enzyme N6-(dihydrolipoyl)lysine. Acetyl-CoA + Enzyme N6-(dihydrolipoyl)lysine <=> CoA + [Dihydrolipoyllysine-residue acetyltransferase] S-acetyldihydrolipoyllysine (R02569, EC 2.3.1.12). Catalysed by pyruvate dehydrogenase E2 component (dihydrolipoyllysine-residue acetyltransferase): sucB (C3V38_11915).
Alternative to steps 1-3: Pyruvate => Acetyl-CoA. Pyruvate + CoA + NAD+ <=> Acetyl-CoA + CO2 + NADH + H+ (R00209, EC 1.2.1.104). Catalysed by pyruvate dehydrogenase E1 component: aceE; dihydrolipoyl dehydrogenase: lpdA (C3V38_03330); pyruvate dehydrogenase E2 component (dihydrolipoyllysine-residue acetyltransferase): sucB. Alternatively: 2 Reduced ferredoxin + Acetyl-CoA + CO2 + 2 H+ <=> 2 Oxidized ferredoxin + Pyruvate + CoA (R01196, EC 1.2.7.11). Catalysed by 2-oxoglutarate/2-oxoacid ferredoxin oxidoreductase subunit alpha: C3V38_08680; 2-oxoglutarate/2-oxoacid ferredoxin oxidoreductase subunit beta: C3V38_08675.
4. Enzyme N6-(dihydrolipoyl)lysine <=> Enzyme N6-(lipoyl)lysine. Enzyme N6-(dihydrolipoyl)lysine + NAD+ <=> Enzyme N6-(lipoyl)lysine + NADH + H+ (R07618, EC 1.8.1.4). Catalysed by dihydrolipoyl dehydrogenase: lpdA.

Further reactions
beta-D-Glucose => beta-D-Glucose 6-phosphate. Polyphosphate + beta-D-Glucose <=> Polyphosphate + beta-D-Glucose 6-phosphate (R02187, EC 2.7.1.63). Catalysed by polyphosphate glucokinase: C3V38_13260.
alpha-D-Glucose 6-phosphate <=> beta-D-Glucose 6-phosphate (R02739, EC 5.3.1.9). Catalysed by glucose-6-phosphate isomerase: C3V38_01290.
alpha-D-Glucose 6-phosphate <=> beta-D-Fructose 6-phosphate (R02740, EC 5.3.1.9). Catalysed by glucose-6-phosphate isomerase: C3V38_01290.
D-Fructose 6-phosphate <=> D-Fructose 1,6-bisphosphate. Diphosphate + D-Fructose 6-phosphate <=> Orthophosphate + D-Fructose 1,6-bisphosphate (R00764, EC 2.7.1.90). Catalysed by ATP-dependent phosphofructokinase / diphosphate-dependent phosphofructokinase: C3V38_15360.
Acetate => Acetyl-CoA. ATP + Acetate + CoA <=> AMP + Diphosphate + Acetyl-CoA (R00235, EC 6.2.1.1). Catalysed by acetyl-CoA synthetase: C3V38_01835, C3V38_09635, acs (C3V38_08605).
Acetaldehyde <=> Acetate. Acetaldehyde + NAD+ + H2O <=> Acetate + NADH + H+ (R00710, EC 1.2.1.3). Catalysed by aldehyde dehydrogenase (NAD+): C3V38_04240.
Acetaldehyde <=> Acetate. Acetaldehyde + NADP+ + H2O <=> Acetate + NADPH + H+ (R00711, EC 1.2.1.-). Catalysed by aldehyde dehydrogenase: C3V38_07340.
(S)-Lactate <=> Pyruvate. (S)-Lactate + NAD+ <=> Pyruvate + NADH + H+ (R00703, EC 1.1.1.27). Catalysed by L-lactate dehydrogenase: C3V38_10295.
Ethanol <=> Acetaldehyde. Ethanol + NADP+ <=> Acetaldehyde + NADPH + H+ (R00746, EC 1.1.1.2). Catalysed by alcohol dehydrogenase (NADP+): C3V38_07020.

Modules complete in this genome
Glycolysis, core module involving three-carbon compounds (M00002)
Gluconeogenesis, oxaloacetate => fructose-6P (M00003)
Glycolysis (Embden-Meyerhof pathway), glucose => pyruvate (M00001)
Pyruvate oxidation, pyruvate => acetyl-CoA (M00307)
